iCN718 strain model 470.2675: Phenylalanine metabolism
Organism: Acinetobacter baumannii strain 470.2675
11 reactions and 27 genes.

- 2-Oxoglutarate + L-Phenylalanine <=> L-Glutamate + Phenylpyruvate in the cytosol. Phenylalanine transaminase (EC 2.6.1.1, 2.6.1.5, 2.6.1.57), encoded by ABAYE0951 or ABAYE3130 or ABAYE3795.
- O2 + Phenylpyruvate => 2-Hydroxyphenylacetate + CO2 in the cytosol. Phenylpyruvate:oxygen oxidoreductase (hydroxylating,decarboxylating) (EC 1.13.11.27), encoded by ABAYE0064.
- 2-Hydroxyphenylacetate <=> 3-4-Dihydroxyphenylacetate in the cytosol. FLAVO3, encoded by ABAYE0129 or ABAYE0435 or ABAYE2606 or ABAYE2614.
- N-Benzoylglycine + H2O <=> Benzoate + Glycine in the cytosol. N-Benzoylglycine amidohydrolase (EC 3.5.1.32), encoded by ABAYE3086.
- CoA + Phenylacetylglycine <=> Glycine + Phenylacetyl-CoA in the cytosol. GCN5, encoded by ABAYE0497 or ABAYE0625 or ABAYE1513 or ABAYE1675 or ABAYE1715 or ABAYE2153 or ABAYE2367 or ABAYE2457 or ABAYE2483 or ABAYE3572 or ABAYE3588 or ABAYE3697.
- ATP C10H12N5O13P3 + CoA + Phenylacetic acid <=> AMP C10H12N5O7P + Phenylacetyl-CoA + Diphosphate in the cytosol. Phenylacetate-CoA ligase (EC 6.2.1.30), encoded by ABAYE2366.
- L-Phenylalanine <=> 2 Phenylacetamide C8H9NO in the cytosol. AOP, encoded by ABAYE0619.
- H2O + 2 Phenylacetamide C8H9NO <=> Ammonium + Phenylacetic acid in the cytosol. Amidase (EC 3.5.1.11, 3.5.1.4), encoded by ABAYE1700 or ABAYE2422.
- H2O + NAD+ + Phenylacetaldehyde <=> 2 H+ + NADH + Phenylacetic acid in the cytosol. Aldehyde dehydrogenase (phenylacetaldehyde, NAD) (EC 1.2.1.39, 1.2.1.5), encoded by ABAYE1712.
- O2 + Phenethylamine <=> Hydrogen peroxide + Ammonium + Phenylacetaldehyde in the cytosol. CAOPTT, encoded by tynA [ABAYE1710].
- FAD + H2O + D-phenylalanine => FADH2 + Ammonium + Phenylpyruvate in the cytosol. D Amino acid dehydrogenase  phe D, no gene assigned.

Genes: ABAYE0951, ABAYE3130, ABAYE3795, ABAYE0064, ABAYE1712, ABAYE3086, ABAYE1700, ABAYE2422, ABAYE2366, ABAYE0619, ABAYE0129, ABAYE0435, ABAYE2606, ABAYE2614, tynA, ABAYE0497, ABAYE0625, ABAYE1513, ABAYE1675, ABAYE1715, ABAYE2153, ABAYE2367, ABAYE2457, ABAYE2483, ABAYE3572, ABAYE3588, ABAYE3697